SvH1_transposed_filled_constrained (YahyaFarooqi/AntiGEM): Exchange and demand reactions
Organism: Bacillus subtilis subsp. subtilis str. 168
17 reactions.

Boundary reactions, extracellular space, leaves the system: Acetate; Acetoacetate; CO2; Succinate; H2O.

Boundary reactions, extracellular space, enters the system: Iron (Fe3+); D-Glucose; L-Glutamate; Calcium; Citrate; Sulfate; L-Tryptophan; Potassium; Magnesium; O2; Phosphate.

Boundary reactions, extracellular space, both ways: Ammonium.